TCA cycle in an organism or community that the file does not name
Subsystem of SRR9205838.asm1 (Gibbons-Lab/2021_microbiome_course_data), a genome-scale metabolic model of an organism or community that the file does not name. It holds 5 reactions and 10 genes.
The model file names no subsystems; reactions are grouped by the subsystem or pathway that their identifiers have in BiGG, VMH, KEGG or MetaCyc, so a group may be only a fragment of its pathway.

reaction | equation | compartment | EC | gene rule | PMID
FRD5 | Fumarate + Menaquinol 6 => Menaquinone 6 + Succinate | cytosol | 1.3.99.1 | - | -
OOR3r: 2-oxoglutarate synthase (rev) | 2-Oxoglutarate + CoA + Oxidized ferredoxin => H+ + CO2 + Reduced ferredoxin + Succinyl-CoA | cytosol | 1.2.7.3 | k141_45_2 and k141_45_3 | -
PC: Pyruvate carboxylase | ATP + Bicarbonate + Pyruvate => ADP + H+ + Oxaloacetate + Phosphate | cytosol | 6.4.1.1 | k141_105_61 or k141_134_89 or k141_145_367 or (k141_105_60 and k141_134_89) or (k141_134_88 and k141_145_367) | -
PDHcr: Pyruvate dehydrogenase (dihydrolipoamide dehydrogenase) reversible | Dihydrolipoamide + NAD+ => H+ + Lipoamide + NADH | cytosol | 1.8.1.4 | k141_105_66 or k141_113_21 or k141_7_50 | -
AKGDa: Oxoglutarate dehydrogenase (lipoamide) | 2-Oxoglutarate + H+ + Lipoamide <=> CO2 + S Succinyldihydrolipoamide | cytosol | 1.2.4.2 | - | -